Pentose phosphate pathway in Sutterella sp. UBA1442 (metagenomic species pangenome msp_1088)
Subsystem of Gut microbiome atlas model msp_1088, a genome-scale metabolic model of Sutterella sp. UBA1442 (metagenomic species pangenome msp_1088). It holds 11 reactions.
The model file names no subsystems; reactions are grouped by the subsystem or pathway that their identifiers have in BiGG, VMH, KEGG or MetaCyc, so a group may be only a fragment of its pathway.

reaction | equation | compartment | EC | gene rule | PMID
rxn00772: ATP:D-ribose 5-phosphotransferase | ATP + D-Ribose => ADP + ribose-5-phosphate | cytosol | 2.7.1.15 | - | -
rxn00770: ATP:D-ribose-5-phosphate pyrophosphotransferase | ATP + ribose-5-phosphate => AMP + PRPP | cytosol | 2.7.6.1 | - | -
rxn00777: D-Ribose-5-phosphate ketol-isomerase | ribose-5-phosphate <=> D-Ribulose5-phosphate | cytosol | 5.3.1.6 | - | -
rxn01116: D-Ribulose-5-phosphate 3-epimerase | D-Ribulose5-phosphate <=> D-Xylulose5-phosphate | cytosol | 5.1.3.1 | - | -
rxn03643: D-arabino-3-Hexulose 6-phosphate formaldehyde-lyase | Formaldehyde + D-Ribulose5-phosphate => D-arabino-6-Phospho-hex-3-ulose | cytosol | 4.1.2.- | - | -
rxn00778: D-Ribose 1,5-phosphomutase | Ribose 1-phosphate <=> ribose-5-phosphate | cytosol | 5.4.2.2, 5.4.2.7 | - | -
rxn01123: ATP:2-dehydro-3-deoxy-D-gluconate 6-phosphotransferase | ATP + 2-keto-3-deoxygluconate => ADP + 2-Keto-3-deoxy-6-phosphogluconate | cytosol | 2.7.1.45 | - | -
rxn03884: 2-dehydro-3-deoxy-D-gluconate-6-phosphate | 2-Keto-3-deoxy-6-phosphogluconate <=> Pyruvate + Glyceraldehyde3-phosphate | cytosol | 4.1.2.14 | - | -
rxn01200: Sedoheptulose-7-phosphate:D-glyceraldehyde-3-phosphate | Glyceraldehyde3-phosphate + Sedoheptulose7-phosphate => ribose-5-phosphate + D-Xylulose5-phosphate | cytosol | 2.2.1.1 | - | -
rxn01987: Deoxyribokinase | ADP + deoxyribose-5-phosphate <=> ATP + Thyminose | cytosol | 2.7.1.15 | - | -
rxn08647: glycerate kinase | ATP + Glycerate => ADP + 2-Phospho-D-glycerate | cytosol | 2.7.1.31 | - | -